AGORA2 Enterococcus faecalis RMC1: Pyruvate metabolism
Organism: Enterococcus faecalis RMC1
17 reactions and 22 genes.

reaction | equation | compartment | EC | gene rule | PMID
acetaldehyde dehydrogenase (acetylating) | Acetaldehyde + CoA + NAD+ ⇌ Acetyl-CoA + H+ + NADH | cytosol | 1.2.1.10 | WO5_RS08550 or WO5_RS12615 | -
Acetyl-CoA:carbon-dioxide ligase (ADP-forming) | Acetyl-CoA + Carboxybiotin-carboxyl-carrier protein → Holocarboxylase (biotin covalent bound to Lys residue of apoC) + Malonyl-CoA | cytosol | 6.4.1.2 | WO5_RS17615 and WO5_RS17610 | -
Pyruvate-flavodoxin oxidoreductase (EC 1.2.7.-) | Acetyl-CoA + CO2 + Reduced ferredoxin ⇌ CoA + Oxidized ferredoxin + H+ + Pyruvate | cytosol | 1.2.7.1 | WO5_RS16405 or WO5_RS14755 | -
pyruvate formate lyase | CoA + Pyruvate → Acetyl-CoA + Formate | cytosol | 2.3.1.54 | WO5_RS12560 or WO5_RS12555 | -
phosphotransacetylase | Acetyl-CoA + phosphate ⇌ Acetyl phosphate + CoA | cytosol | 2.3.1.8 | WO5_RS08795 | -
acetate kinase | Acetate + ATP ⇌ Acetyl phosphate + ADP | cytosol | 2.7.2.1 | WO5_RS14170 | -
alcohol dehydrogenase (glycerol) | D-Glyceraldehyde + H+ + NADH ⇌ Glycerol + NAD+ | cytosol | 1.1.1.1 | WO5_RS08550 or WO5_RS12660 | -
alcohol dehydrogenase (butanol) | butanol + NAD+ ⇌ Butanal + H+ + NADH | cytosol | 1.1.1.- | WO5_RS04965 and unknown gene | -
Dihydroxyacetone phosphotransferase | glycerone + Phosphoenolpyruvate → Dihydroxyacetone phosphate + Pyruvate | cytosol | 2.7.1.121 | WO5_RS11290 or WO5_RS11290 or WO5_RS11300 or WO5_RS11295 | -
Methylglyoxal Synthase | Dihydroxyacetone phosphate → methylglyoxal + phosphate | cytosol | 4.2.3.3 | WO5_RS08745 | -
Lactoylglutathione Lyase | Reduced glutathione + methylglyoxal → (R)-S-lactoylglutathionate(1-) | cytosol | 4.4.1.5 | WO5_RS10215 | -
Hydroxyacylglutathione Hydrolase | H2O + (R)-S-lactoylglutathionate(1-) → Reduced glutathione + H+ + D-lactate | cytosol | 3.1.2.6 | WO5_RS15985 | -
Lactaldehyde Dehydrogenase | H2O + (S)-lactaldehyde + NAD+ → 2 H+ + L-lactate + NADH | cytosol | 1.2.1.22 | WO5_RS05250 | -
L-Lactate dehydrogenase, irreversible | 2 Ferricytochrome c + L-lactate → 2 Ferrocytochrome C + 2 H+ + Pyruvate | cytosol | - | WO5_RS07325 or WO5_RS05255 | -
L-Lactate dehydrogenase (ubiquinone) | L-lactate + Ubiquinone-8 → Pyruvate + Ubiquinol-8 | cytosol | 1.1.2.3 | WO5_RS07325 or WO5_RS05255 | -
L-Lactate dehydrogenase (menaquinone) | L-lactate + Menaquinone 8 → Menaquinol 8 + Pyruvate | cytosol | 1.1.2.3 | WO5_RS05255 or WO5_RS07325 | -
Malic Enzyme (NADP) | L-malate + NADP+ → CO2 + NADPH + Pyruvate | cytosol | 1.1.1.40 | WO5_RS10540 | -

Genes: WO5_RS08550, WO5_RS12615, WO5_RS17615, WO5_RS17610, WO5_RS14170, WO5_RS12660, WO5_RS04965, WO5_RS11290, WO5_RS11300, WO5_RS11295, WO5_RS15985, WO5_RS05250, WO5_RS10215, WO5_RS07325, WO5_RS05255, WO5_RS10540, WO5_RS08745, WO5_RS12560, WO5_RS12555, WO5_RS16405, WO5_RS14755, WO5_RS08795